GCA_002222615.2 (dienerlab/2026_strain_course): purine deoxyribonucleosides salvage
Organism: an organism or community that the file does not name
16 reactions and 5 genes.

1. ATP:2'-deoxy-5-hydroxymethylcytidine-5'-diphosphate phosphotransferase, EC 2.7.4.6
   ATP + 2'-Deoxy-5-hydroxymethylcytidine-5'-diphosphate ⇌ ADP + 2'-Deoxy-5-hydroxymethylcytidine-5'-triphosphate  (cytosol)
   Genes: CP022412_2_1235

2. ATP:UDP phosphotransferase, EC 2.7.4.6
   ATP + UDP ⇌ ADP + UTP  (cytosol)
   Genes: CP022412_2_1235

3. ATP:GDP phosphotransferase, EC 2.7.4.6
   ATP + GDP ⇌ ADP + GTP  (cytosol)
   Genes: CP022412_2_1235

4. ATP:nucleoside-diphosphate phosphotransferase, EC 2.7.4.6
   ATP + NDP ⇌ ADP + NTP  (cytosol)
   Genes: CP022412_2_1235

5. ATP:CDP phosphotransferase, EC 2.7.4.6
   ATP + CDP ⇌ ADP + CTP  (cytosol)
   Genes: CP022412_2_1235

6. ATP:IDP phosphotransferase, EC 2.7.4.6
   ATP + IDP ⇌ ADP + ITP  (cytosol)
   Genes: CP022412_2_1235

7. ATP:dAMP phosphotransferase, EC 2.7.4.3
   H+ + ATP + dAMP ⇌ ADP + dADP  (cytosol)
   Genes: CP022412_2_1615

8. ATP:dADP phosphotransferase, EC 2.7.4.6
   ATP + dADP ⇌ ADP + dATP  (cytosol)
   Genes: CP022412_2_1235

9. ATP:(d)GMP phosphotransferase, EC 2.7.4.8
   H+ + ATP + dGMP ⇌ ADP + dGDP  (cytosol)
   Genes: CP022412_2_3523

10. ATP:dGDP phosphotransferase, EC 2.7.4.6
   ATP + dGDP ⇌ ADP + dGTP  (cytosol)
   Genes: CP022412_2_1235

11. ATP:dTDP phosphotransferase, EC 2.7.4.6
   ATP + dTDP ⇌ ADP + TTP  (cytosol)
   Genes: CP022412_2_1235

12. ATP:dCDP phosphotransferase, EC 2.7.4.6
   ATP + dCDP ⇌ ADP + dCTP  (cytosol)
   Genes: CP022412_2_1235

13. ATP:dUDP phosphotransferase, EC 2.7.4.6
   ATP + dUDP ⇌ ADP + dUTP  (cytosol)
   Genes: CP022412_2_1235

14. ATP:dIDP phosphotransferase, EC 2.7.4.6
   ATP + dIDP ⇌ ADP + dITP  (cytosol)
   Genes: CP022412_2_1235

15. ATP:deoxynucleoside 5'-phosphotransferase, EC 2.7.1.145, 2.7.1.21
   ATP + Deoxynucleoside ⇌ ADP + Deoxynucleoside 5'-phosphate  (cytosol)
   Genes: CP022412_2_95

16. ATP:deoxynucleoside-phosphate phosphotransferase, EC 2.7.4.25, 2.7.4.14, 2.7.4.13
   ATP + Deoxynucleoside phosphate ⇌ ADP + Deoxynucleoside diphosphate  (cytosol)
   Genes: CP022412_2_3566